. (ModelSEED/MicrobiomeNotebooks): Purine metabolism
Organism: Intestinimonas butyriciproducens
60 reactions and 45 genes.
The model file names no subsystems; reactions are grouped by the subsystem or pathway that their identifiers have in BiGG, VMH, KEGG or MetaCyc, so a group may be only a fragment of its pathway.

1. guanosine-3',5'-bis(diphosphate) 3'-diphosphohydrolase (rxn00242_c0), EC 3.1.7.2
   H2O + Guanosine 3',5'-bis(diphosphate) => PPi + GDP  (cytosol)
   Genes: GDCFAC_00345

2. ATP:AMP phosphotransferase (rxn00097_c0), EC 2.7.4.3
   ATP + AMP + H+ <=> 2 ADP  (cytosol)
   Genes: GDCFAC_13700

3. 2'-Deoxyguanosine 5'-triphosphate:oxydized-thioredoxin 2'-oxidoreductase (rxn05234_c0), EC 1.17.4.2
   GTP + trdrd => H2O + dGTP + trdox  (cytosol)
   Genes: GDCFAC_12185

4. dGTP:pyruvate 2-O-phosphotransferase (rxn01354_c0), EC 2.7.1.40
   Pyruvate + dGTP <=> Phosphoenolpyruvate + H+ + dGDP  (cytosol)
   Genes: GDCFAC_11155

5. dATP:pyruvate 2-O-phosphotransferase (rxn00840_c0), EC 2.7.1.40
   Pyruvate + dATP <=> Phosphoenolpyruvate + H+ + dADP  (cytosol)
   Genes: GDCFAC_11155

6. ATP:dAMP phosphotransferase (rxn01127_c0), EC 2.7.4.11, 2.7.4.3
   ATP + H+ + dAMP <=> ADP + dADP  (cytosol)
   Genes: GDCFAC_13700

7. ATP:(d)GMP phosphotransferase (rxn01509_c0), EC 2.7.4.12, 2.7.4.8
   ATP + H+ + dGMP <=> ADP + dGDP  (cytosol)
   Genes: GDCFAC_07935

8. dGTP triphosphohydrolase (rxn01352_c0), EC 3.1.5.1
   H2O + dGTP <=> Deoxyguanosine + Triphosphate  (cytosol)
   Genes: GDCFAC_05925

9. Deoxyguanosine:orthophosphate ribosyltransferase (rxn01446_c0), EC 2.4.2.1, 2.4.2.4
   Phosphate + Deoxyguanosine <=> Guanine + deoxyribose-1-phosphate  (cytosol)
   Genes: GDCFAC_01435

10. guanosine:phosphate alpha-D-ribosyltransferase (rxn01548_c0), EC 2.4.2.1, 2.4.2.15
   Phosphate + Guanosine <=> Guanine + Ribose 1-phosphate  (cytosol)
   Genes: GDCFAC_01435

11. GMP:diphosphate 5-phospho-alpha-D-ribosyltransferase (rxn00915_c0), EC 2.4.2.22, 2.4.2.7, 2.4.2.8
   PRPP + Guanine => PPi + H+ + GMP  (cytosol)
   Genes: GDCFAC_14590

12. Guanosine 5'-monophosphate phosphohydrolase (rxn00913_c0), EC 3.1.3.5
   H2O + GMP => Phosphate + Guanosine  (cytosol)
   Genes: GDCFAC_08915 or GDCFAC_13350 or GDCFAC_13355

13. Guanosine ribohydrolase (rxn01226_c0), EC 3.2.2.1, 3.2.2.8
   H2O + Guanosine <=> D-Ribose + Guanine  (cytosol)
   Genes: GDCFAC_04195

14. Xanthosine ribohydrolase (rxn01545_c0), EC 3.2.2.1, 3.2.2.8
   H2O + Xanthosine <=> D-Ribose + XAN  (cytosol)
   Genes: GDCFAC_04195

15. Inosine ribohydrolase (rxn01299_c0), EC 3.2.2.1, 3.2.2.2, 3.2.2.8
   H2O + Inosine <=> D-Ribose + HYXN  (cytosol)
   Genes: GDCFAC_04195

16. IMP:diphosphate phospho-D-ribosyltransferase (rxn00836_c0), EC 2.4.2.8
   PRPP + HYXN => PPi + H+ + IMP  (cytosol)
   Genes: GDCFAC_14590

17. IMP:L-aspartate ligase (GDP-forming) (rxn00838_c0), EC 6.3.4.4
   GTP + L-Aspartate + IMP => Phosphate + GDP + 2 H+ + Adenylosuccinate  (cytosol)
   Genes: GDCFAC_07235

18. N6-(1,2-dicarboxyethyl)AMP AMP-lyase (fumarate-forming) (rxn00800_c0), EC 4.3.2.2
   Adenylosuccinate <=> AMP + Fumarate  (cytosol)
   Genes: GDCFAC_06325 or GDCFAC_06325

19. 1-(5'-Phosphoribosyl)-5-amino-4-(N-succinocarboxamide)-imidazole AMP-lyase (rxn03136_c0), EC 4.3.2.2
   SAICAR <=> H+ + Fumarate + AICAR  (cytosol)
   Genes: GDCFAC_06325

20. 10-Formyltetrahydrofolate:5'-phosphoribosyl-5-amino-4-imidazolecarboxamide formyltransferase (rxn03137_c0), EC 2.1.2.3
   10-Formyltetrahydrofolate + AICAR <=> Tetrahydrofolate + FAICAR  (cytosol)
   Genes: GDCFAC_05375

21. 10-Formyltetrahydrofolate:5'-phosphoribosylglycinamide formyltransferase (rxn03004_c0), EC 2.1.2.2
   10-Formyltetrahydrofolate + GAR <=> H+ + Tetrahydrofolate + N-Formyl-GAR  (cytosol)
   Genes: GDCFAC_05385 or GDCFAC_14060

22. 5'-Phosphoribosylformylglycinamide:L-glutamine amido-ligase (ADP-forming) (rxn03084_c0), EC 6.3.5.3
   H2O + ATP + L-Glutamine + N-Formyl-GAR => ADP + Phosphate + L-Glutamate + H+ + 5'-Phosphoribosylformylglycinamidine  (cytosol)
   Genes: GDCFAC_00905 and GDCFAC_00905

23. 2-(Formamido)-N1-(5-phosphoribosyl)acetamidine cyclo-ligase (ADP-forming) (rxn02937_c0), EC 6.3.3.1
   ATP + 5'-Phosphoribosylformylglycinamidine => ADP + Phosphate + H+ + AIR  (cytosol)
   Genes: GDCFAC_05390

24. IMP 1,2-hydrolase (decyclizing) (rxn00832_c0), EC 2.1.2.3, 3.5.4.10
   H2O + IMP <=> FAICAR  (cytosol)
   Genes: GDCFAC_05380

25. Inosine 5'-monophosphate phosphohydrolase (rxn00831_c0), EC 3.1.3.5, 3.1.3.99
   H2O + IMP => Phosphate + Inosine  (cytosol)
   Genes: GDCFAC_08915 or GDCFAC_13350 or GDCFAC_13355

26. inosine:phosphate alpha-D-ribosyltransferase (rxn01358_c0), EC 2.4.2.1, 2.4.2.15
   Phosphate + Inosine <=> HYXN + Ribose 1-phosphate  (cytosol)
   Genes: GDCFAC_01435

27. hypoxanthine:NAD+ oxidoreductase (rxn01297_c0), EC 1.17.1.4
   H2O + NAD + HYXN <=> NADH + H+ + XAN  (cytosol)
   Genes: (GDCFAC_12930 or GDCFAC_15195) and GDCFAC_15190 and (GDCFAC_12930 or GDCFAC_15185)

28. xanthine:NAD+ oxidoreductase (rxn01522_c0), EC 1.1.1.204, 1.17.1.4
   H2O + NAD + XAN => NADH + H+ + Urate  (cytosol)
   Genes: (GDCFAC_12930 or GDCFAC_15195) and GDCFAC_15190 and (GDCFAC_12930 or GDCFAC_15185)

29. XMP:pyrophosphate phosphoribosyltransferase (rxn01544_c0), EC 2.4.2.22, 2.4.2.8
   PRPP + XAN => PPi + H+ + XMP  (cytosol)
   Genes: GDCFAC_10065 or GDCFAC_15280

30. Xanthosine-5'-phosphate:L-glutamine amido-ligase (AMP-forming) (rxn00917_c0), EC 6.3.5.2
   H2O + ATP + L-Glutamine + XMP => PPi + AMP + L-Glutamate + 3 H+ + GMP  (cytosol)
   Genes: GDCFAC_06155 or GDCFAC_06250 or GDCFAC_06305 or GDCFAC_06155 or GDCFAC_06250 or GDCFAC_06305

31. ATP:GMP phosphotransferase (rxn00239_c0), EC 2.7.4.8
   ATP + H+ + GMP <=> ADP + GDP  (cytosol)
   Genes: GDCFAC_07935

32. Xanthosine 5'-phosphate phosphohydrolase (rxn01961_c0), EC 3.1.3.5
   H2O + XMP => Phosphate + Xanthosine  (cytosol)
   Genes: GDCFAC_08915 or GDCFAC_13350 or GDCFAC_13355

33. Xanthosine:orthophosphate ribosyltransferase (rxn01649_c0), EC 2.4.2.-, 2.4.2.1
   Phosphate + Xanthosine <=> XAN + Ribose 1-phosphate  (cytosol)
   Genes: GDCFAC_01435

34. Adenosine:phosphate alpha-D-ribosyltransferase (rxn01138_c0), EC 2.4.2.1
   Phosphate + Adenosine <=> Adenine + Ribose 1-phosphate  (cytosol)
   Genes: GDCFAC_01435

35. Deoxyadenosine:orthophosphate ribosyltransferase (rxn01859_c0), EC 2.4.2.1
   Phosphate + Deoxyadenosine <=> Adenine + deoxyribose-1-phosphate  (cytosol)
   Genes: GDCFAC_01435

36. Deoxyinosine:orthophosphate ribosyltransferase (rxn01985_c0), EC 2.4.2.1, 2.4.2.4
   Phosphate + Deoxyinosine <=> HYXN + deoxyribose-1-phosphate  (cytosol)
   Genes: GDCFAC_01435

37. IMP:NAD+ oxidoreductase (rxn00834_c0), EC 1.1.1.205
   H2O + NAD + IMP <=> NADH + H+ + XMP  (cytosol)
   Genes: GDCFAC_05890

38. Guanine aminohydrolase (rxn01225_c0), EC 3.5.4.3
   H2O + H+ + Guanine => NH3 + XAN  (cytosol)
   Genes: GDCFAC_09440

39. 2'-Deoxyguanosine 5'-triphosphate diphosphohydrolase (rxn01351_c0), EC 3.6.1.-, 3.6.1.19
   H2O + dGTP => PPi + 2 H+ + dGMP  (cytosol)
   Genes: GDCFAC_01450

40. 2'-Deoxyguanosine 5'-monophosphate phosphohydrolase (rxn01445_c0), EC 3.1.3.5
   H2O + dGMP => Phosphate + Deoxyguanosine  (cytosol)
   Genes: GDCFAC_08915 or GDCFAC_13350 or GDCFAC_13355

41. 5-phosphoribosylamine:diphosphate phospho-alpha-D-ribosyltransferase (glutamate-amidating) (rxn00790_c0), EC 2.4.2.14
   H2O + L-Glutamine + PRPP => PPi + L-Glutamate + H+ + 5-Phosphoribosylamine  (cytosol)
   Genes: GDCFAC_05395 or GDCFAC_08910

42. 5-Phospho-D-ribosylamine:glycine ligase (ADP-forming) (rxn02895_c0), EC 6.3.4.13
   ATP + Glycine + 5-Phosphoribosylamine => ADP + Phosphate + H+ + GAR  (cytosol)
   Genes: GDCFAC_05365

43. Adenosine 5'-monophosphate phosphohydrolase (rxn00132_c0), EC 3.1.3.5
   H2O + AMP => Phosphate + Adenosine  (cytosol)
   Genes: GDCFAC_08915 or GDCFAC_13350 or GDCFAC_13355

44. 5-carboxyamino-1-(5-phospho-D-ribosyl)imidazole carboxymutase (rxn05115_c0), EC 5.4.99.18
   5-phosphoribosyl-5-carboxyaminoimidazole <=> 5'-Phosphoribosyl-4-carboxy-5-aminoimidazole  (cytosol)
   Genes: GDCFAC_05405

45. 1-(5-Phosphoribosyl)-5-amino-4-carboxyimidazole:L-aspartate ligase (ADP-forming) (rxn03147_c0), EC 6.3.2.6
   ATP + L-Aspartate + 5'-Phosphoribosyl-4-carboxy-5-aminoimidazole => ADP + Phosphate + H+ + SAICAR  (cytosol)
   Genes: GDCFAC_05400

46. ADPribose ribophosphohydrolase (rxn00775_c0), EC 3.6.1.-, 3.6.1.13, 3.6.1.21
   H2O + ADPribose => AMP + 2 H+ + ribose-5-phosphate  (cytosol)
   Genes: GDCFAC_13150

47. GTP:pyruvate 2-O-phosphotransferase (rxn00304_c0), EC 2.7.1.40
   Pyruvate + GTP => GDP + Phosphoenolpyruvate + H+  (cytosol)
   Genes: GDCFAC_11155

48. ATP:GTP 3'-diphosphotransferase (rxn00303_c0), EC 2.7.6.5
   ATP + GTP => AMP + 2 H+ + Guanosine 5'-triphosphate,3'-diphosphate  (cytosol)
   Genes: GDCFAC_00345

49. 2',3'-Cyclic AMP 3'-nucleotidohydrolase (rxn02521_c0), EC 3.1.4.16
   H2O + 2',3'-Cyclic AMP => H+ + 3'-AMP  (cytosol)
   Genes: GDCFAC_05330 or GDCFAC_11695

50. 2',3'-Cyclic GMP 3'-nucleotidohydrolase (rxn03483_c0), EC 3.1.4.16
   H2O + 2',3'-Cyclic GMP => H+ + Gp  (cytosol)
   Genes: GDCFAC_05330 or GDCFAC_11695

51. GTP phosphohydrolase (vesicle-releasing) (rxn00241_c0), EC 3.6.1.15, 3.6.1.5, 3.6.5.1
   H2O + GTP => Phosphate + GDP + H+  (cytosol)
   Genes: GDCFAC_07890 and GDCFAC_08975

52. 2'-Deoxyadenosine 5'-monophosphate phosphohydrolase (rxn01507_c0), EC 3.1.3.5
   H2O + dAMP => Phosphate + Deoxyadenosine  (cytosol)
   Genes: GDCFAC_08915 or GDCFAC_13350 or GDCFAC_13355

53. GTP diphosphohydrolase (diphosphate-forming) (rxn00301_c0), EC 3.6.1.19, 3.6.1.8
   H2O + GTP => PPi + 2 H+ + GMP  (cytosol)
   Genes: GDCFAC_01450

54. 2'-Deoxyguanosine 5'-diphosphate:oxidized-thioredoxin 2'-oxidoreductase (rxn05233_c0), EC 1.17.4.1
   GDP + trdrd => H2O + dGDP + trdox  (cytosol)
   Genes: GDCFAC_10180

55. ATP:carbamate phosphotransferase (rxn00114_c0), EC 2.7.2.2
   ATP + CO2 + NH3 <=> ADP + 2 H+ + Carbamoylphosphate  (cytosol)
   Genes: GDCFAC_12910 or GDCFAC_15200

56. ATP diphosphohydrolase (diphosphate-forming) (rxn00063_c0), EC 3.6.1.8
   H2O + ATP => PPi + AMP + 2 H+  (cytosol)
   Genes: GDCFAC_01450

57. 2'-Deoxyadenosine 5'-triphosphate:oxydized-thioredoxin 2'-oxidoreductase (rxn05232_c0), EC 1.17.4.2
   ATP + trdrd => H2O + dATP + trdox  (cytosol)
   Genes: GDCFAC_12185

58. rxn04457 (rxn04457_c0)
   5-Hydroxy-2-oxo-4-ureido-2,5-dihydro-1H-imidazole-5-carboxylate => CO2 + (R)-Allantoin  (cytosol)

59. ATP hydrolysis (rxn00062_c0), EC 3.6.1.15, 3.6.1.3, 3.6.1.5
   ATP + H2O => ADP + Phosphate + H+  (cytosol)

60. ATP:GDP phosphotransferase (rxn00237_c0), EC 2.7.4.6
   ATP + GDP => ADP + GTP  (cytosol)